minNW_allOutput (diCenzo-GC/Tn-Core): Phenylalanine, tyrosine and tryptophan biosynthesis
Organism: an organism or community that the file does not name
14 reactions and 15 genes.
The model file names no subsystems; reactions are grouped by the subsystem or pathway that their identifiers have in BiGG, VMH, KEGG or MetaCyc, so a group may be only a fragment of its pathway.

- H2O + Phosphoenolpyruvate + D-Erythrose4-phosphate => H+ + Phosphate + DAHP in the cytosol. Phosphoenolpyruvate:D-erythrose-4-phosphate (EC 2.5.1.54, 4.1.2.15), encoded by smc00155. PROTEIN_ASSOCIATION:aroF;KEGG_RID:R01826;PROTEIN_CLASS:2.5.1.54
- DAHP => H+ + Phosphate + 5-Dehydroquinate in the cytosol. 2-Dehydro-3-deoxy-D-arabino-heptonate 7-phosphate phosphate-lyase (EC 4.2.3.4), encoded by smc00696. PROTEIN_ASSOCIATION:aroB;KEGG_RID:R03083;PROTEIN_CLASS:4.6.1.3
- 5-Dehydroquinate => H2O + 3-Dehydroshikimate in the cytosol. 3-Dehydroquinate hydro-lyase (EC 4.2.1.10), encoded by smc01343. PROTEIN_ASSOCIATION:aroQ;KEGG_RID:R03084;PROTEIN_CLASS:4.2.1.10
- NADP + Shikimate <=> H+ + NADPH + 3-Dehydroshikimate in the cytosol. Shikimate:NADP+ 5-oxidoreductase (EC 1.1.1.25, 1.1.1.282), encoded by smc02791 or smb20037. PROTEIN_ASSOCIATION:(aroE1 or aroE2);KEGG_RID:R02413;PROTEIN_CLASS:1.1.1.25
- ATP + Shikimate <=> ADP + 3-phosphoshikimate in the cytosol. ATP:shikimate 3-phosphotransferase (EC 2.7.1.71), encoded by smc00695. PROTEIN_ASSOCIATION:aroK;KEGG_RID:R02412;PROTEIN_CLASS:2.7.1.71
- Phosphoenolpyruvate + 3-phosphoshikimate => H+ + Phosphate + 5-O--1-Carboxyvinyl-3-phosphoshikimate in the cytosol. Phosphoenolpyruvate:3-phosphoshikimate (EC 2.5.1.19), encoded by smc00333. PROTEIN_ASSOCIATION:aroA;KEGG_RID:R03460;PROTEIN_CLASS:2.5.1.19
- 5-O--1-Carboxyvinyl-3-phosphoshikimate => H+ + Phosphate + Chorismate in the cytosol. 5-O-(1-Carboxyvinyl)-3-phosphoshikimate phosphate-lyase (EC 4.2.3.5), encoded by smc00007. PROTEIN_ASSOCIATION:aroC;KEGG_RID:R01714;PROTEIN_CLASS:4.2.3.5
- NH3 + Chorismate => H+ + H2O + Pyruvate + Anthranilate in the cytosol. Chorismate pyruvate-lyase (amino-accepting) (EC 4.1.3.27), encoded by smc02725 and smc02725. PROTEIN_ASSOCIATION:(trpE and trpE);KEGG_RID:R00985;PROTEIN_CLASS:4.1.3.27
- PRPP + Anthranilate => PPi + N-5-phosphoribosyl-anthranilate in the cytosol. N-(5-Phospho-D-ribosyl)anthranilate:pyrophosphate (EC 2.4.2.18), encoded by smc00235. PROTEIN_ASSOCIATION:trpD;KEGG_RID:R01073;PROTEIN_CLASS:2.4.2.18
- N-5-phosphoribosyl-anthranilate <=> 1-(2-carboxyphenylamino)-1-deoxyribulose 5-phosphate in the cytosol. N-(5-Phospho-beta-D-ribosyl)anthranilate ketol-isomerase (EC 5.3.1.24), encoded by smc02767. PROTEIN_ASSOCIATION:trpF;KEGG_RID:R03509;PROTEIN_CLASS:5.3.1.24
- H+ + 1-(2-carboxyphenylamino)-1-deoxyribulose 5-phosphate => CO2 + H2O + Indoleglycerol phosphate in the cytosol. 1-(2-Carboxyphenylamino)-1-deoxy-D-ribulose-5-phosphate (EC 4.1.1.48), encoded by smc00236. PROTEIN_ASSOCIATION:trpC;KEGG_RID:R03508;PROTEIN_CLASS:4.1.1.48
- Chorismate => Prephenate in the cytosol. Chorismate pyruvatemutase (EC 5.4.99.5), encoded by smc03858. PROTEIN_ASSOCIATION:pheAa;KEGG_RID:R01715;PROTEIN_CLASS:5.4.99.5
- H+ + Prephenate => CO2 + H2O + Phenylpyruvate in the cytosol. Prephenate hydro-lyase (decarboxylating) (EC 4.2.1.51, 4.2.1.91), encoded by smc02899. PROTEIN_ASSOCIATION:pheA;KEGG_RID:R01373;PROTEIN_CLASS:4.2.1.91
- NADP + Prephenate => CO2 + NADPH + p-hydroxyphenylpyruvate in the cytosol. Prephenate:NADP+ oxidoreductase(decarboxylating) (EC 1.3.1.13), encoded by smc00711. PROTEIN_ASSOCIATION:tyrC;KEGG_RID:R01730;PROTEIN_CLASS:1.3.1.43